One subsystem of 1598147.0 (lanl/friendlyNets), a genome-scale metabolic model of Planococcus faecalis: 8 reactions and 5 genes.
The model file names no subsystems; reactions are grouped by the subsystem or pathway that their identifiers have in BiGG, VMH, KEGG or MetaCyc, so a group may be only a fragment of its pathway.

1. GTP 7,8-8,9-dihydrolase (diphosphate-forming), EC 3.5.4.25
   GTP + 3 H2O => Formate + 2,5-Diamino-6-(5'-phosphoribosylamino)-4-pyrimidineone + PPi + 3 H+  (cytosol)
   Genes: WP_058386592.1

2. 2,5-Diamino-6-hydroxy-4-(5-phosphoribosylamino)-pyrimidine 2-aminohydrolase, EC 3.5.4.26
   H2O + H+ + 2,5-Diamino-6-(5'-phosphoribosylamino)-4-pyrimidineone => 5-Amino-6--5-phosphoribosylaminouracil + NH3  (cytosol)
   Genes: WP_071153402.1

3. 5-amino-6-(5-phosphoribitylamino)uracil:NADP+ 1'-oxidoreductase, EC 1.1.1.193
   5-Amino-6--5-phosphoribitylaminouracil + NADP <=> NADPH + H+ + 5-Amino-6--5-phosphoribosylaminouracil  (cytosol)
   Genes: WP_071153402.1

4. 2,5-diamino-6-ribitylamino-4(3H)-pyrimidinone 5'-phosphate deaminase, EC 3.5.4.-
   2,5-diamino-6-ribitylamino-4(3H)-pyrimidinone 5'-phosphate + H2O + H+ => NH3 + 5-Amino-6--5-phosphoribitylaminouracil  (cytosol)
   Genes: WP_071153402.1

5. ATP:riboflavin 5'-phosphotransferase, EC 2.7.1.26
   Riboflavin + ATP => FMN + ADP + H+  (cytosol)
   Genes: WP_078080555.1

6. ATP:FMN adenylyltransferase, EC 2.7.7.2
   ATP + FMN => PPi + FAD  (cytosol)
   Genes: WP_078080555.1

7. 5-amino-6-(D-ribitylamino)uracil butanedionetransferase, EC 2.5.1.78
   4--1-D-Ribitylamino-5-aminouracil + 3-4-dihydroxy-2-butanone4-phosphate => 6-7-Dimethyl-8--1-D-ribityllumazine + 2 H2O + Phosphate + H+  (cytosol)
   Genes: WP_078080729.1

8. 6,7-Dimethyl-8-(1-D-ribityl)lumazine:6,7-dimethyl-8-(1-D-ribityl)lumazine 2,3-butanediyltransferase, EC 2.5.1.9
   H+ + 2 6-7-Dimethyl-8--1-D-ribityllumazine => Riboflavin + 4--1-D-Ribitylamino-5-aminouracil  (cytosol)
   Genes: WP_078080731.1

Subsystem: Riboflavin metabolism